# Biosynthesis of amino acids - Pseudodesulfovibrio nedwellii
KEGG pathway pnw01230
Organism: Pseudodesulfovibrio nedwellii (Prokaryotes > Bacteria > Thermodesulfobacteriota > Pseudodesulfovibrio)
The steps and any description are KEGG's general ones. This genome's genes are matched to them by orthology.
Class: Pathway map

This map presents a modular architecture of the biosynthesis pathways of twenty amino acids, which may be viewed as consisting of the core part and its extensions. The core part is the KEGG module for conversion of three-carbon compounds from glyceraldehyde-3P to pyruvate, together with the pathways around serine and glycine. This KEGG module is the most conserved one in the KEGG MODULE database and is found in almost all the completely sequenced genomes. The extensions are the pathways containing the reaction modules RM001, RM033, RM032, and RM002 for biosynthesis of branched-chain amino acids (left) and basic amino acids (bottom), and the pathways for biosynthesis of histidine and aromatic amino acids (top right). It is interesting to note that the so-called essential amino acids that cannot be synthesized in human and other organisms generally appear in these extensions. Furthermore, the bottom extension of basic amino acids appears to be most divergent containing multiple pathways for lysine biosynthesis and multiple gene sets for arginine biosynthesis.

Valine/isoleucine biosynthesis, pyruvate => valine / 2-oxobutanoate => isoleucine (module M00019, complete in this genome):
(1) Pyruvate => (S)-2-Acetolactate. (S)-2-Acetolactate + CO2 <=> 2 Pyruvate (R00226, EC 2.2.1.6). Catalysed by acetolactate synthase I/II/III large subunit: ilvB-2 (SYK_04020), ilvB-1 (SYK_04810); acetolactate synthase I/III small subunit: ilvH (SYK_04030), ilvN (SYK_04820), SYK_22700.
(2) (S)-2-Acetolactate <=> 3-Hydroxy-3-methyl-2-oxobutanoic acid (R05071, EC 1.1.1.86). Catalysed by ketol-acid reductoisomerase: ilvC (SYK_04040).
(3) 3-Hydroxy-3-methyl-2-oxobutanoic acid => (R)-2,3-Dihydroxy-3-methylbutanoate. (R)-2,3-Dihydroxy-3-methylbutanoate + NADP+ <=> 3-Hydroxy-3-methyl-2-oxobutanoic acid + NADPH + H+ (R04440, EC 1.1.1.86). Catalysed by ketol-acid reductoisomerase: ilvC.
  Alternative to steps 2-3: (S)-2-Acetolactate => (R)-2,3-Dihydroxy-3-methylbutanoate. (R)-2,3-Dihydroxy-3-methylbutanoate + NADP+ <=> (S)-2-Acetolactate + NADPH + H+ (R04439, EC 1.1.1.86). Catalysed by ketol-acid reductoisomerase: ilvC.
(4) (R)-2,3-Dihydroxy-3-methylbutanoate => 3-Methyl-2-oxobutanoic acid. (R)-2,3-Dihydroxy-3-methylbutanoate <=> 3-Methyl-2-oxobutanoic acid + H2O (R04441, EC 4.2.1.9). Catalysed by dihydroxy-acid dehydratase: ilvD (SYK_18750).
(5) 3-Methyl-2-oxobutanoic acid <=> L-Valine. L-Valine + 2-Oxoglutarate <=> 3-Methyl-2-oxobutanoic acid + L-Glutamate (R01214, EC 2.6.1.42). Catalysed by branched-chain amino acid aminotransferase: ilvE (SYK_07550), SYK_08820.
(6) New starting compound: 2-Oxobutanoate => (S)-2-Aceto-2-hydroxybutanoate. Pyruvate + 2-Oxobutanoate <=> (S)-2-Aceto-2-hydroxybutanoate + CO2 (R08648, EC 2.2.1.6). Catalysed by acetolactate synthase I/II/III large subunit: ilvB-2, ilvB-1; acetolactate synthase I/III small subunit: ilvH, ilvN, SYK_22700.
(7) (S)-2-Aceto-2-hydroxybutanoate <=> (R)-3-Hydroxy-3-methyl-2-oxopentanoate (R05069, EC 1.1.1.86). Catalysed by ketol-acid reductoisomerase: ilvC.
(8) (R)-3-Hydroxy-3-methyl-2-oxopentanoate => (R)-2,3-Dihydroxy-3-methylpentanoate. (R)-2,3-Dihydroxy-3-methylpentanoate + NADP+ <=> (R)-3-Hydroxy-3-methyl-2-oxopentanoate + NADPH + H+ (R05068, EC 1.1.1.86). Catalysed by ketol-acid reductoisomerase: ilvC.
(9) (R)-2,3-Dihydroxy-3-methylpentanoate => (S)-3-Methyl-2-oxopentanoic acid. (R)-2,3-Dihydroxy-3-methylpentanoate <=> (S)-3-Methyl-2-oxopentanoic acid + H2O (R05070, EC 4.2.1.9). Catalysed by dihydroxy-acid dehydratase: ilvD.
(10) (S)-3-Methyl-2-oxopentanoic acid <=> L-Isoleucine. L-Isoleucine + 2-Oxoglutarate <=> (S)-3-Methyl-2-oxopentanoic acid + L-Glutamate (R02199, EC 2.6.1.42). Catalysed by branched-chain amino acid aminotransferase: ilvE, SYK_08820.

Lysine biosynthesis, DAP aminotransferase pathway, aspartate => lysine (module M00527, complete in this genome):
(1) L-Aspartate => 4-Phospho-L-aspartate. ATP + L-Aspartate <=> ADP + 4-Phospho-L-aspartate (R00480, EC 2.7.2.4). Catalysed by aspartate kinase: SYK_04360.
(2) 4-Phospho-L-aspartate => L-Aspartate 4-semialdehyde. L-Aspartate 4-semialdehyde + Orthophosphate + NADP+ <=> 4-Phospho-L-aspartate + NADPH + H+ (R02291, EC 1.2.1.11). Catalysed by aspartate-semialdehyde dehydrogenase: asd (SYK_08830).
(3) L-Aspartate 4-semialdehyde => (2S,4S)-4-Hydroxy-2,3,4,5-tetrahydrodipicolinate. L-Aspartate 4-semialdehyde + Pyruvate <=> (2S,4S)-4-Hydroxy-2,3,4,5-tetrahydrodipicolinate + H2O (R10147, EC 4.3.3.7). Catalysed by 4-hydroxy-tetrahydrodipicolinate synthase: dapA (SYK_06340).
(4) (2S,4S)-4-Hydroxy-2,3,4,5-tetrahydrodipicolinate => 2,3,4,5-Tetrahydrodipicolinate. 2,3,4,5-Tetrahydrodipicolinate + NAD+ + H2O <=> (2S,4S)-4-Hydroxy-2,3,4,5-tetrahydrodipicolinate + NADH + H+ (R04198, EC 1.17.1.8). Catalysed by 4-hydroxy-tetrahydrodipicolinate reductase: dapB (SYK_03740). Alternatively: 2,3,4,5-Tetrahydrodipicolinate + NADP+ + H2O <=> (2S,4S)-4-Hydroxy-2,3,4,5-tetrahydrodipicolinate + NADPH + H+ (R04199, EC 1.17.1.8). Catalysed by 4-hydroxy-tetrahydrodipicolinate reductase: dapB.
(5) 2,3,4,5-Tetrahydrodipicolinate => LL-2,6-Diaminoheptanedioate. LL-2,6-Diaminoheptanedioate + 2-Oxoglutarate <=> 2,3,4,5-Tetrahydrodipicolinate + L-Glutamate + H2O (R07613, EC 2.6.1.83). Catalysed by LL-diaminopimelate aminotransferase: dapL (SYK_05690).
(6) LL-2,6-Diaminoheptanedioate <=> meso-2,6-Diaminoheptanedioate (R02735, EC 5.1.1.7). Catalysed by diaminopimelate epimerase: dapF (SYK_26580).
(7) meso-2,6-Diaminoheptanedioate => L-Lysine. meso-2,6-Diaminoheptanedioate <=> L-Lysine + CO2 (R00451, EC 4.1.1.20). Catalysed by diaminopimelate decarboxylase: lysA-1 (SYK_05780).

Tryptophan biosynthesis, chorismate => tryptophan (module M00023, complete in this genome):
(1) Chorismate => Anthranilate. Chorismate + Ammonia <=> Anthranilate + Pyruvate + H2O (R00985, EC 4.1.3.27). Catalysed by anthranilate synthase component I: SYK_31740; anthranilate synthase component II: trpG (SYK_31730). Alternatively: Chorismate + L-Glutamine <=> Anthranilate + Pyruvate + L-Glutamate (R00986, EC 4.1.3.27). Catalysed by anthranilate synthase component I: SYK_31740; anthranilate synthase component II: trpG.
(2) Anthranilate => N-(5-Phospho-D-ribosyl)anthranilate. N-(5-Phospho-D-ribosyl)anthranilate + Diphosphate <=> Anthranilate + 5-Phospho-alpha-D-ribose 1-diphosphate (R01073, EC 2.4.2.18). Catalysed by anthranilate phosphoribosyltransferase: trpD (SYK_31720).
(3) N-(5-Phospho-D-ribosyl)anthranilate <=> 1-(2-Carboxyphenylamino)-1-deoxy-D-ribulose 5-phosphate (R03509, EC 5.3.1.24). Catalysed by phosphoribosylanthranilate isomerase: trpF (SYK_31700).
(4) 1-(2-Carboxyphenylamino)-1-deoxy-D-ribulose 5-phosphate => Indoleglycerol phosphate. 1-(2-Carboxyphenylamino)-1-deoxy-D-ribulose 5-phosphate <=> Indoleglycerol phosphate + CO2 + H2O (R03508, EC 4.1.1.48). Catalysed by indole-3-glycerol phosphate synthase: trpC (SYK_31710).
(5) Indoleglycerol phosphate => L-Tryptophan. L-Serine + Indoleglycerol phosphate <=> L-Tryptophan + D-Glyceraldehyde 3-phosphate + H2O (R02722, EC 4.2.1.20). Catalysed by tryptophan synthase alpha chain: trpA (SYK_31680); tryptophan synthase beta chain: trpB-2 (SYK_31690); tryptophan synthase beta chain: SYK_32620.

Glycolysis, core module involving three-carbon compounds (module M00002, complete in this genome):
(1) Glycerone phosphate <=> D-Glyceraldehyde 3-phosphate. D-Glyceraldehyde 3-phosphate <=> Glycerone phosphate (R01015, EC 5.3.1.1). Catalysed by triosephosphate isomerase (TIM): tpiA (SYK_05400).
(2) D-Glyceraldehyde 3-phosphate <=> 3-Phospho-D-glyceroyl phosphate. D-Glyceraldehyde 3-phosphate + Orthophosphate + NAD+ <=> 3-Phospho-D-glyceroyl phosphate + NADH + H+ (R01061, EC 1.2.1.12). Catalysed by glyceraldehyde 3-phosphate dehydrogenase (phosphorylating): gap-2 (SYK_04330).
(3) 3-Phospho-D-glyceroyl phosphate <=> 3-Phospho-D-glycerate. ATP + 3-Phospho-D-glycerate <=> ADP + 3-Phospho-D-glyceroyl phosphate (R01512, EC 2.7.2.3). Catalysed by phosphoglycerate kinase: pgk (SYK_05390).
(4) 3-Phospho-D-glycerate <=> 2-Phospho-D-glycerate. 2-Phospho-D-glycerate <=> 3-Phospho-D-glycerate (R01518, EC 5.4.2.11, 5.4.2.12). Catalysed by 2,3-bisphosphoglycerate-independent phosphoglycerate mutase: gpmI (SYK_03820); 2,3-bisphosphoglycerate-dependent phosphoglycerate mutase: SYK_23370; 2,3-bisphosphoglycerate-independent phosphoglycerate mutase: SYK_07580.
(5) 2-Phospho-D-glycerate <=> Phosphoenolpyruvate. 2-Phospho-D-glycerate <=> Phosphoenolpyruvate + H2O (R00658, EC 4.2.1.11). Catalysed by enolase 1/2/3: eno (SYK_24670).
(6) Phosphoenolpyruvate => Pyruvate. ATP + Pyruvate <=> ADP + Phosphoenolpyruvate (R00200, EC 2.7.1.40). Catalysed by pyruvate kinase: pyk (SYK_17720).

Ornithine biosynthesis, glutamate => ornithine (module M00028, complete in this genome):
(1) L-Glutamate => N-Acetyl-L-glutamate. Acetyl-CoA + L-Glutamate <=> CoA + N-Acetyl-L-glutamate (R00259, EC 2.3.1.1). Catalysed by amino-acid N-acetyltransferase: SYK_25110; glutamate N-acetyltransferase / amino-acid N-acetyltransferase: argJ (SYK_20200).
(2) N-Acetyl-L-glutamate => N-Acetyl-L-glutamate 5-phosphate. ATP + N-Acetyl-L-glutamate <=> ADP + N-Acetyl-L-glutamate 5-phosphate (R02649, EC 2.7.2.8). Catalysed by acetylglutamate kinase: argB (SYK_29870).
(3) N-Acetyl-L-glutamate 5-phosphate => N-Acetyl-L-glutamate 5-semialdehyde. N-Acetyl-L-glutamate 5-semialdehyde + Orthophosphate + NADP+ <=> N-Acetyl-L-glutamate 5-phosphate + NADPH + H+ (R03443, EC 1.2.1.38). Catalysed by N-acetyl-gamma-glutamyl-phosphate reductase: argC (SYK_13140).
(4) N-Acetyl-L-glutamate 5-semialdehyde => N-Acetylornithine. N-Acetylornithine + 2-Oxoglutarate <=> N-Acetyl-L-glutamate 5-semialdehyde + L-Glutamate (R02283, EC 2.6.1.11). Catalysed by acetylornithine/N-succinyldiaminopimelate aminotransferase: argD (SYK_05990).
(5) N-Acetylornithine => L-Ornithine. N-Acetylornithine + L-Glutamate <=> L-Ornithine + N-Acetyl-L-glutamate (R02282, EC 2.3.1.35). Catalysed by glutamate N-acetyltransferase / amino-acid N-acetyltransferase: argJ.

Pentose phosphate pathway, non-oxidative phase, fructose-6P => ribose-5P (module M00007, complete in this genome):
(1) D-Fructose 6-phosphate + D-Glyceraldehyde 3-phosphate <=> D-Erythrose 4-phosphate + D-Xylulose 5-phosphate (R01067, EC 2.2.1.1). Catalysed by transketolase: SYK_15860, tktB (SYK_15870), SYK_24770.
(2) D-Erythrose 4-phosphate + D-Fructose 6-phosphate <=> Sedoheptulose 7-phosphate + D-Glyceraldehyde 3-phosphate. Sedoheptulose 7-phosphate + D-Glyceraldehyde 3-phosphate <=> D-Erythrose 4-phosphate + D-Fructose 6-phosphate (R08575, EC 2.2.1.2). Catalysed by transaldolase: SYK_19610.
(3) Sedoheptulose 7-phosphate + D-Glyceraldehyde 3-phosphate <=> D-Ribose 5-phosphate + D-Xylulose 5-phosphate (R01641, EC 2.2.1.1). Catalysed by transketolase: SYK_15860, tktB, SYK_24770.
(4) D-Xylulose 5-phosphate <=> D-Ribulose 5-phosphate. D-Ribulose 5-phosphate <=> D-Xylulose 5-phosphate (R01529, EC 5.1.3.1). Catalysed by ribulose-phosphate 3-epimerase: rpe (SYK_34440).
(5) D-Ribulose 5-phosphate <=> D-Ribose 5-phosphate. D-Ribose 5-phosphate <=> D-Ribulose 5-phosphate (R01056, EC 5.3.1.6). Catalysed by ribose 5-phosphate isomerase B: SYK_24780.

Citrate cycle, first carbon oxidation, oxaloacetate => 2-oxoglutarate (module M00010, complete in this genome):
(1) Oxaloacetate + Acetyl-CoA => Citrate. Citrate + CoA <=> Acetyl-CoA + H2O + Oxaloacetate (R00351, EC 2.3.3.1). Catalysed by citrate synthase: gltA_1 (SYK_13180).
(2) Citrate => Isocitrate. Citrate <=> cis-Aconitate + H2O (R01325, EC 4.2.1.3). Catalysed by aconitate hydratase: SYK_21070. Then: Isocitrate <=> cis-Aconitate + H2O (R01900, EC 4.2.1.3). Catalysed by aconitate hydratase: SYK_21070. Alternatively: Citrate <=> Isocitrate (R01324, EC 4.2.1.3). Catalysed by aconitate hydratase: SYK_21070.
(3) Isocitrate => 2-Oxoglutarate. Isocitrate + NADP+ <=> Oxalosuccinate + NADPH + H+ (R01899, EC 1.1.1.42). Catalysed by isocitrate dehydrogenase: icd (SYK_32590). Then: Oxalosuccinate <=> 2-Oxoglutarate + CO2 (R00268, EC 1.1.1.42). Catalysed by isocitrate dehydrogenase: icd. Alternatively: Isocitrate + NADP+ <=> 2-Oxoglutarate + CO2 + NADPH + H+ (R00267, EC 1.1.1.42). Catalysed by isocitrate dehydrogenase: icd.

Proline biosynthesis, glutamate => proline (module M00015, complete in this genome):
(1) L-Glutamate => L-Glutamyl 5-phosphate. ATP + L-Glutamate <=> ADP + L-Glutamyl 5-phosphate (R00239, EC 2.7.2.11). Catalysed by glutamate 5-kinase: proB (SYK_16650).
(2) L-Glutamyl 5-phosphate => L-Glutamate 5-semialdehyde. L-Glutamate 5-semialdehyde + Orthophosphate + NADP+ <=> L-Glutamyl 5-phosphate + NADPH + H+ (R03313, EC 1.2.1.41). Catalysed by glutamate-5-semialdehyde dehydrogenase: proA (SYK_33020).
(3) L-Glutamate 5-semialdehyde => (S)-1-Pyrroline-5-carboxylate. L-Glutamate 5-semialdehyde <=> (S)-1-Pyrroline-5-carboxylate + H2O (R03314). Non-enzymatic.
(4) (S)-1-Pyrroline-5-carboxylate => L-Proline. L-Proline + NADP+ <=> (S)-1-Pyrroline-5-carboxylate + NADPH + H+ (R01251, EC 1.5.1.2). Catalysed by pyrroline-5-carboxylate reductase: proC_1 (SYK_06110), proC_2 (SYK_14020).

Arginine biosynthesis, ornithine => arginine (module M00844, complete in this genome):
(1) Carbamoyl phosphate + L-Ornithine => L-Citrulline. Carbamoyl phosphate + L-Ornithine <=> Orthophosphate + L-Citrulline (R01398, EC 2.1.3.3). Catalysed by ornithine carbamoyltransferase: argF (SYK_10540).
(2) L-Citrulline + L-Aspartate => N-(L-Arginino)succinate. ATP + L-Citrulline + L-Aspartate <=> AMP + Diphosphate + N-(L-Arginino)succinate (R01954, EC 6.3.4.5). Catalysed by argininosuccinate synthase: argG (SYK_10530).
(3) N-(L-Arginino)succinate => L-Arginine + Fumarate. N-(L-Arginino)succinate <=> Fumarate + L-Arginine (R01086, EC 4.3.2.1). Catalysed by argininosuccinate lyase: argH (SYK_10520).

Cysteine biosynthesis, serine => cysteine (module M00021, complete in this genome):
(1) L-Serine => O-Acetyl-L-serine. L-Serine + Acetyl-CoA <=> O-Acetyl-L-serine + CoA (R00586, EC 2.3.1.30). Catalysed by serine O-acetyltransferase: cysE (SYK_04730).
(2) O-Acetyl-L-serine + Hydrogen sulfide => L-Cysteine. O-Acetyl-L-serine + Hydrogen sulfide <=> L-Cysteine + Acetate (R00897, EC 2.5.1.47). Catalysed by cysteine synthase: cysK (SYK_04740).

Lysine biosynthesis, succinyl-DAP pathway, aspartate => lysine (module M00016, partly present):
(1) L-Aspartate => 4-Phospho-L-aspartate. Reaction R00480 (SYK_04360), as in step 1 of module M00527.
(2) 4-Phospho-L-aspartate => L-Aspartate 4-semialdehyde. Reaction R02291 (asd), as in step 2 of module M00527.
(3) L-Aspartate 4-semialdehyde => (2S,4S)-4-Hydroxy-2,3,4,5-tetrahydrodipicolinate. Reaction R10147 (dapA), as in step 3 of module M00527.
(4) (2S,4S)-4-Hydroxy-2,3,4,5-tetrahydrodipicolinate => 2,3,4,5-Tetrahydrodipicolinate. Reaction R04198 (dapB), as in step 4 of module M00527. Alternatively: Reaction R04199 (dapB), as in step 4 of module M00527.
(5) 2,3,4,5-Tetrahydrodipicolinate => N-Succinyl-2-L-amino-6-oxoheptanedioate. Reaction R04365. No gene is listed for this step.
(6) N-Succinyl-2-L-amino-6-oxoheptanedioate => N-Succinyl-LL-2,6-diaminoheptanedioate. N-Succinyl-LL-2,6-diaminoheptanedioate + 2-Oxoglutarate <=> N-Succinyl-2-L-amino-6-oxoheptanedioate + L-Glutamate (R04475, EC 2.6.1.17). Catalysed by acetylornithine/N-succinyldiaminopimelate aminotransferase: argD.
(7) N-Succinyl-LL-2,6-diaminoheptanedioate => LL-2,6-Diaminoheptanedioate. N-Succinyl-LL-2,6-diaminoheptanedioate + H2O <=> Succinate + LL-2,6-Diaminoheptanedioate (R02734, EC 3.5.1.18). Catalysed by succinyl-diaminopimelate desuccinylase: SYK_06250.
(8) LL-2,6-Diaminoheptanedioate => meso-2,6-Diaminoheptanedioate. Reaction R02735 (dapF), as in step 6 of module M00527.
(9) meso-2,6-Diaminoheptanedioate => L-Lysine. Reaction R00451 (lysA-1), as in step 7 of module M00527.

Methionine biosynthesis, aspartate => homoserine => methionine (module M00017, partly present):
(1) L-Aspartate => 4-Phospho-L-aspartate. Reaction R00480 (SYK_04360), as in step 1 of module M00527.
(2) 4-Phospho-L-aspartate => L-Aspartate 4-semialdehyde. Reaction R02291 (asd), as in step 2 of module M00527.
(3) L-Aspartate 4-semialdehyde => L-Homoserine. L-Homoserine + NAD+ <=> L-Aspartate 4-semialdehyde + NADH + H+ (R01773, EC 1.1.1.3). Catalysed by homoserine dehydrogenase: hom (SYK_07570). Alternatively: L-Homoserine + NADP+ <=> L-Aspartate 4-semialdehyde + NADPH + H+ (R01775, EC 1.1.1.3). Catalysed by homoserine dehydrogenase: hom.
(4) L-Homoserine => O-Succinyl-L-homoserine. Succinyl-CoA + L-Homoserine <=> CoA + O-Succinyl-L-homoserine (R01777, EC 2.3.1.46). Catalysed by homoserine O-acetyltransferase/O-succinyltransferase: metX (SYK_24990).
(5) O-Succinyl-L-homoserine => L-Cystathionine. Reaction R03260. No gene is listed for this step.
(6) From the product of step 3: L-Homoserine => O-Phospho-L-homoserine. Reaction R01771. No gene is listed for this step.
(7) O-Phospho-L-homoserine => L-Cystathionine. Reaction R13363. No gene is listed for this step.
(8) L-Cystathionine => L-Homocysteine. Reaction R01286. No gene is listed for this step.
(9) L-Homocysteine => L-Methionine. 5-Methyltetrahydrofolate + L-Homocysteine <=> Tetrahydrofolate + L-Methionine (R00946, EC 2.1.1.13). Catalysed by 5-methyltetrahydrofolate--homocysteine methyltransferase: SYK_24830. Alternatively: 5-Methyltetrahydropteroyltri-L-glutamate + L-Homocysteine <=> Tetrahydropteroyltri-L-glutamate + L-Methionine (R04405, EC 2.1.1.14). Catalysed by 5-methyltetrahydropteroyltriglutamate--homocysteine methyltransferase: metE (SYK_30980).

Histidine biosynthesis, PRPP => histidine (module M00026, partly present):
(1) 5-Phospho-alpha-D-ribose 1-diphosphate => 1-(5-Phospho-D-ribosyl)-ATP. 1-(5-Phospho-D-ribosyl)-ATP + Diphosphate <=> ATP + 5-Phospho-alpha-D-ribose 1-diphosphate (R01071, EC 2.4.2.17). Catalysed by ATP phosphoribosyltransferase: hisG (SYK_25240).
(2) 1-(5-Phospho-D-ribosyl)-ATP => Phosphoribosyl-AMP. Reaction R04035. No gene is listed for this step.
(3) Phosphoribosyl-AMP => 5-(5-Phospho-D-ribosylaminoformimino)-1-(5-phosphoribosyl)-imidazole-4-carboxamide. Phosphoribosyl-AMP + H2O <=> 5-(5-Phospho-D-ribosylaminoformimino)-1-(5-phosphoribosyl)-imidazole-4-carboxamide (R04037, EC 3.5.4.19). Catalysed by phosphoribosyl-AMP cyclohydrolase: hisI (SYK_25230).
(4) 5-(5-Phospho-D-ribosylaminoformimino)-1-(5-phosphoribosyl)-imidazole-4-carboxamide <=> N-(5'-Phospho-D-1'-ribulosylformimino)-5-amino-1-(5''-phospho-D-ribosyl)-4-imidazolecarboxamide (R04640, EC 5.3.1.16). Catalysed by phosphoribosylformimino-5-aminoimidazole carboxamide ribotide isomerase: hisA (SYK_33240).
(5) N-(5'-Phospho-D-1'-ribulosylformimino)-5-amino-1-(5''-phospho-D-ribosyl)-4-imidazolecarboxamide => D-erythro-1-(Imidazol-4-yl)glycerol 3-phosphate. N-(5'-Phospho-D-1'-ribulosylformimino)-5-amino-1-(5''-phospho-D-ribosyl)-4-imidazolecarboxamide + L-Glutamine <=> D-erythro-1-(Imidazol-4-yl)glycerol 3-phosphate + 1-(5'-Phosphoribosyl)-5-amino-4-imidazolecarboxamide + L-Glutamate (R04558, EC 4.3.2.10). Catalysed by imidazole glycerol-phosphate synthase subunit HisF: hisF_1 (SYK_08200), hisF_2 (SYK_09580), hisF_3 (SYK_24430); imidazole glycerol-phosphate synthase subunit HisH: hisH_1 (SYK_08190), hisH_2 (SYK_09590), hisH1 (SYK_24440).
(6) D-erythro-1-(Imidazol-4-yl)glycerol 3-phosphate => 3-(Imidazol-4-yl)-2-oxopropyl phosphate. D-erythro-1-(Imidazol-4-yl)glycerol 3-phosphate <=> 3-(Imidazol-4-yl)-2-oxopropyl phosphate + H2O (R03457, EC 4.2.1.19). Catalysed by imidazoleglycerol-phosphate dehydratase: hisB (SYK_33220).
(7) 3-(Imidazol-4-yl)-2-oxopropyl phosphate => L-Histidinol phosphate. L-Histidinol phosphate + 2-Oxoglutarate <=> 3-(Imidazol-4-yl)-2-oxopropyl phosphate + L-Glutamate (R03243, EC 2.6.1.9). Catalysed by histidinol-phosphate aminotransferase: hisC (SYK_19990).
(8) L-Histidinol phosphate => L-Histidinol. Reaction R03013. No gene is listed for this step.
(9) L-Histidinol => L-Histidinal. L-Histidinol + NAD+ <=> L-Histidinal + NADH + H+ (R03012, EC 1.1.1.23). Catalysed by histidinol dehydrogenase: hisD (SYK_10740).
(10) L-Histidinal => L-Histidine. L-Histidinal + H2O + NAD+ <=> L-Histidine + NADH + H+ (R01163, EC 1.1.1.23). Catalysed by histidinol dehydrogenase: hisD.

Shikimate pathway, phosphoenolpyruvate + erythrose-4P => chorismate (module M00022, partly present):
(1) Phosphoenolpyruvate + D-Erythrose 4-phosphate => 2-Dehydro-3-deoxy-D-arabino-heptonate 7-phosphate. Reaction R01826. No gene is listed for this step.
(2) 2-Dehydro-3-deoxy-D-arabino-heptonate 7-phosphate => 3-Dehydroquinate. Reaction R03083. No gene is listed for this step.
(3) 3-Dehydroquinate => 3-Dehydroshikimate. 3-Dehydroquinate <=> 3-Dehydroshikimate + H2O (R03084, EC 4.2.1.10). Catalysed by 3-dehydroquinate dehydratase II: aroQ (SYK_05280).
(4) 3-Dehydroshikimate => Shikimate. Reaction R02413. No gene is listed for this step.
(5) Shikimate => Shikimate 3-phosphate. ATP + Shikimate <=> ADP + Shikimate 3-phosphate (R02412, EC 2.7.1.71). Catalysed by shikimate kinase: aroK (SYK_10010), aroK-2 (SYK_18440).
(6) Shikimate 3-phosphate => 5-O-(1-Carboxyvinyl)-3-phosphoshikimate. Phosphoenolpyruvate + Shikimate 3-phosphate <=> Orthophosphate + 5-O-(1-Carboxyvinyl)-3-phosphoshikimate (R03460, EC 2.5.1.19). Catalysed by 3-phosphoshikimate 1-carboxyvinyltransferase: aroA (SYK_31760).
(7) 5-O-(1-Carboxyvinyl)-3-phosphoshikimate => Chorismate. 5-O-(1-Carboxyvinyl)-3-phosphoshikimate <=> Chorismate + Orthophosphate (R01714, EC 4.2.3.5). Catalysed by chorismate synthase: aroC (SYK_09980).

Tyrosine biosynthesis, chorismate => HPP => tyrosine (module M00025, partly present):
(1) Chorismate <=> Prephenate (R01715, EC 5.4.99.5). Catalysed by chorismate mutase / prephenate dehydratase: SYK_31770.
(2) Prephenate => 3-(4-Hydroxyphenyl)pyruvate. Prephenate + NAD+ <=> 3-(4-Hydroxyphenyl)pyruvate + CO2 + NADH + H+ (R01728, EC 1.3.1.12). Catalysed by prephenate dehydrogenase: SYK_31750.
(3) 3-(4-Hydroxyphenyl)pyruvate => L-Tyrosine. L-Tyrosine + 2-Oxoglutarate <=> 3-(4-Hydroxyphenyl)pyruvate + L-Glutamate (R00734, EC 2.6.1.1, 2.6.1.9). Catalysed by aspartate aminotransferase: SYK_09330, aspB (SYK_26970); histidinol-phosphate aminotransferase: hisC; aspartate aminotransferase: SYK_18730.

Isoleucine biosynthesis, pyruvate => 2-oxobutanoate (module M00535, partly present):
(1) Pyruvate => (R)-2-Methylmalate. Reaction R07399. No gene is listed for this step.
(2) (R)-2-Methylmalate => 2-Methylmaleate. (R)-2-Methylmalate <=> 2-Methylmaleate + H2O (R03896, EC 4.2.1.35). Catalysed by 3-isopropylmalate/(R)-2-methylmalate dehydratase large subunit: leuC (SYK_08920); 3-isopropylmalate/(R)-2-methylmalate dehydratase small subunit: leuD (SYK_08910).
(3) 2-Methylmaleate => D-erythro-3-Methylmalate. 2-Methylmaleate + H2O <=> D-erythro-3-Methylmalate (R03898, EC 4.2.1.35). Catalysed by 3-isopropylmalate/(R)-2-methylmalate dehydratase large subunit: leuC; 3-isopropylmalate/(R)-2-methylmalate dehydratase small subunit: leuD.
(4) D-erythro-3-Methylmalate => 2-Oxobutanoate. 2-Oxobutanoate + CO2 + NADH + H+ <=> D-erythro-3-Methylmalate + NAD+ (R00994, EC 1.1.1.85). Catalysed by 3-isopropylmalate dehydrogenase: leuB (SYK_08900).

Formaldehyde assimilation, ribulose monophosphate pathway (module M00345, partly present):
(1) D-Ribulose 5-phosphate + Formaldehyde <=> D-arabino-Hex-3-ulose 6-phosphate. Reaction R05338. No gene is listed for this step.
(2) D-arabino-Hex-3-ulose 6-phosphate <=> D-Fructose 6-phosphate. Reaction R05339. No gene is listed for this step.
(3) D-Fructose 6-phosphate <=> D-Fructose 1,6-bisphosphate. ATP + D-Fructose 6-phosphate <=> ADP + D-Fructose 1,6-bisphosphate (R00756, EC 2.7.1.11). Catalysed by 6-phosphofructokinase 1: pfkA_1 (SYK_21150), pfkA_2 (SYK_23080).
(4) D-Fructose 1,6-bisphosphate <=> D-Glyceraldehyde 3-phosphate. D-Fructose 1,6-bisphosphate <=> Glycerone phosphate + D-Glyceraldehyde 3-phosphate (R01068, EC 4.1.2.13). Catalysed by fructose-bisphosphate aldolase, class II: SYK_17250; fructose-bisphosphate aldolase, class I: aroA'_2 (SYK_21880); fructose-bisphosphate aldolase / 2-amino-3,7-dideoxy-D-threo-hept-6-ulosonate synthase: aroA'_1 (SYK_09670), aroA'_3 (SYK_31790).

Further reactions:
  L-Methionine => S-Adenosyl-L-methionine. Orthophosphate + Diphosphate + S-Adenosyl-L-methionine <=> ATP + L-Methionine + H2O (R00177, EC 2.5.1.6). Catalysed by S-adenosylmethionine synthetase: metK (SYK_31860).
  O-Phospho-L-homoserine => L-Threonine. O-Phospho-L-homoserine + H2O <=> L-Threonine + Orthophosphate (R01466, EC 4.2.3.1). Catalysed by threonine synthase: thrC (SYK_10830).
  O-Phospho-L-serine => L-Serine. O-Phospho-L-serine + H2O <=> L-Serine + Orthophosphate (R00582, EC 3.1.3.3). Catalysed by phosphoserine phosphatase: SYK_20410.
  Prephenate => Phenylpyruvate. Prephenate <=> Phenylpyruvate + H2O + CO2 (R01373, EC 4.2.1.51). Catalysed by chorismate mutase / prephenate dehydratase: SYK_31770.
  Phenylpyruvate => L-Phenylalanine. L-Phenylalanine + 2-Oxoglutarate <=> Phenylpyruvate + L-Glutamate (R00694, EC 2.6.1.1, 2.6.1.9). Catalysed by aspartate aminotransferase: SYK_09330, aspB; histidinol-phosphate aminotransferase: hisC; aspartate aminotransferase: SYK_18730.
  L-Arogenate => L-Phenylalanine. L-Arogenate <=> L-Phenylalanine + H2O + CO2 (R00691, EC 4.2.1.51). Catalysed by chorismate mutase / prephenate dehydratase: SYK_31770.
  D-Ribose 5-phosphate => 5-Phospho-alpha-D-ribose 1-diphosphate. ATP + D-Ribose 5-phosphate <=> AMP + 5-Phospho-alpha-D-ribose 1-diphosphate (R01049, EC 2.7.6.1). Catalysed by ribose-phosphate pyrophosphokinase: prsA (SYK_31500).
  Pyruvate => Oxaloacetate. ATP + Pyruvate + HCO3- <=> ADP + Orthophosphate + Oxaloacetate (R00344, EC 6.4.1.1). Catalysed by pyruvate carboxylase: SYK_04950.
  3-Methyl-2-oxobutanoic acid => alpha-Isopropylmalate. alpha-Isopropylmalate + CoA <=> Acetyl-CoA + 3-Methyl-2-oxobutanoic acid + H2O (R01213, EC 2.3.3.13). Catalysed by 2-isopropylmalate synthase: SYK_04350, leuA (SYK_08930).
  alpha-Isopropylmalate => (2R,3S)-3-Isopropylmalate. (2R,3S)-3-Isopropylmalate <=> alpha-Isopropylmalate (R10170, EC 4.2.1.33). Catalysed by 3-isopropylmalate/(R)-2-methylmalate dehydratase large subunit: leuC; 3-isopropylmalate/(R)-2-methylmalate dehydratase small subunit: leuD.
  (2R,3S)-3-Isopropylmalate => 4-Methyl-2-oxopentanoate. (2R,3S)-3-Isopropylmalate + NAD+ <=> 4-Methyl-2-oxopentanoate + CO2 + NADH + H+ (R10052, EC 1.1.1.85). Catalysed by 3-isopropylmalate dehydrogenase: leuB.
  L-Aspartate <=> Oxaloacetate. L-Aspartate + 2-Oxoglutarate <=> Oxaloacetate + L-Glutamate (R00355, EC 2.6.1.1). Catalysed by aspartate aminotransferase: SYK_09330, aspB; aspartate aminotransferase: SYK_18730.
  L-Aspartate => L-Alanine. L-Aspartate <=> L-Alanine + CO2 (R00397, EC 4.1.1.12). Catalysed by aspartate 4-decarboxylase: asdA (SYK_22330).
  L-Glutamate => L-Glutamine. ATP + L-Glutamate + Ammonia <=> ADP + Orthophosphate + L-Glutamine (R00253, EC 6.3.1.2). Catalysed by glutamine synthetase: glnA (SYK_23710), glnN (SYK_29170).
  L-Glutamine => L-Glutamate. 2 L-Glutamate + NADP+ <=> L-Glutamine + 2-Oxoglutarate + NADPH + H+ (R00114, EC 1.4.1.13). Catalysed by glutamate synthase (NADPH) large chain: SYK_09400; glutamate synthase (NADPH) small chain: SYK_07350, gltA_2 (SYK_26090).
  L-Threonine <=> Glycine. L-Threonine <=> Glycine + Acetaldehyde (R00751, EC 4.1.2.48). Catalysed by threonine aldolase: ltaE (SYK_32370).
  Glycine <=> L-Serine. 5,10-Methylenetetrahydrofolate + Glycine + H2O <=> Tetrahydrofolate + L-Serine (R00945, EC 2.1.2.1). Catalysed by glycine hydroxymethyltransferase: glyA (SYK_17910).
  L-Serine => Pyruvate. L-Serine <=> Pyruvate + Ammonia (R00220, EC 4.3.1.17). Catalysed by L-serine dehydratase: SYK_02010.
  (S)-1-Pyrroline-5-carboxylate => L-Proline. L-Proline + NAD+ <=> (S)-1-Pyrroline-5-carboxylate + NADH + H+ (R01248, EC 1.5.1.2). Catalysed by pyrroline-5-carboxylate reductase: proC_1, proC_2.
  O-Phospho-L-serine => L-Cysteine. O-Phospho-L-serine + Hydrogen sulfide <=> L-Cysteine + Orthophosphate (R07274, EC 2.5.1.47). Catalysed by cysteine synthase: cysK.
  L-Histidinol => L-Histidine. L-Histidinol + 2 NAD+ + H2O <=> L-Histidine + 2 NADH + 2 H+ (R01158, EC 1.1.1.23). Catalysed by histidinol dehydrogenase: hisD.
  L-Leucine <=> 4-Methyl-2-oxopentanoate. L-Leucine + 2-Oxoglutarate <=> 4-Methyl-2-oxopentanoate + L-Glutamate (R01090, EC 2.6.1.42). Catalysed by branched-chain amino acid aminotransferase: ilvE, SYK_08820.

Modules complete in this genome:
  Lysine biosynthesis, DAP aminotransferase pathway, aspartate => lysine (M00527)
  Valine/isoleucine biosynthesis, pyruvate => valine / 2-oxobutanoate => isoleucine (M00019)
  Cysteine biosynthesis, serine => cysteine (M00021)
  Tryptophan biosynthesis, chorismate => tryptophan (M00023)
  Ornithine biosynthesis, glutamate => ornithine (M00028)
  Citrate cycle, first carbon oxidation, oxaloacetate => 2-oxoglutarate (M00010)
  Glycolysis, core module involving three-carbon compounds (M00002)
  PRPP biosynthesis, ribose-5P => PRPP (M00005)
  Pentose phosphate pathway, non-oxidative phase, fructose-6P => ribose-5P (M00007)
  Proline biosynthesis, glutamate => proline (M00015)
  Leucine biosynthesis, 2-oxoisovalerate => 2-oxoisocaproate (M00432)
  Arginine biosynthesis, ornithine => arginine (M00844)
